A KEGG organism pathway
Organism: Magnetospirillum gryphiswaldense MSR-1 v2 (Prokaryotes > Bacteria > Alphaproteobacteria > Magnetospirillum)
Genes are placed on KEGG's reference pathway by orthology. The organism may not use every step.
Only part of this genome's gene assignments is listed here.

Reaction sequence 1
Step 1: Acetyl-CoA <=> Acetyl phosphate. Acetyl-CoA + Orthophosphate <=> CoA + Acetyl phosphate (R00230, EC 2.3.1.8). Catalysed by phosphate acetyltransferase: MGMSRv2__1018.
Step 2: Acetyl phosphate <=> Acetate. ATP + Acetate <=> ADP + Acetyl phosphate (R00315, EC 2.7.2.1). Catalysed by acetate kinase: ackA (MGMSRv2__1019).

Reaction sequence 2 (genes listed for only part of it)
Step 1: Acetyl-CoA => Pyruvate. 2 Reduced ferredoxin + Acetyl-CoA + CO2 + 2 H+ <=> 2 Oxidized ferredoxin + Pyruvate + CoA (R01196, EC 1.2.7.1). Catalysed by pyruvate ferredoxin oxidoreductase alpha subunit: porA (MGMSRv2__1070); pyruvate ferredoxin oxidoreductase beta subunit: porB (MGMSRv2__1069); pyruvate ferredoxin oxidoreductase gamma subunit: porC (MGMSRv2__1071).
Step 2: Pyruvate => Phosphoenolpyruvate. ATP + Pyruvate + Orthophosphate <=> AMP + Phosphoenolpyruvate + Diphosphate (R00206, EC 2.7.9.1). Catalysed by pyruvate, orthophosphate dikinase: ppdK (MGMSRv2__4227).
Step 3: Phosphoenolpyruvate => Oxaloacetate. Orthophosphate + Oxaloacetate <=> H2O + Phosphoenolpyruvate + CO2 (R00345, EC 4.1.1.31). Catalysed by phosphoenolpyruvate carboxylase: ppc (MGMSRv2__0148).
Step 4: Oxaloacetate => (S)-Malate. (S)-Malate + NAD+ <=> Oxaloacetate + NADH + H+ (R00342, EC 1.1.1.37). Catalysed by malate dehydrogenase: mdh (MGMSRv2__3606).
Step 5: (S)-Malate <=> Fumarate. (S)-Malate <=> Fumarate + H2O (R01082, EC 4.2.1.2). Catalysed by fumarate hydratase, class I: fumA (MGMSRv2__1453); fumarate hydratase, class II: fumC (MGMSRv2__1684).
Step 6: Fumarate <=> Succinate. Quinone + Succinate <=> Hydroquinone + Fumarate (R02164, EC 1.3.5.1). Catalysed by succinate dehydrogenase flavoprotein subunit: sdhA (MGMSRv2__2216); succinate dehydrogenase iron-sulfur subunit: sdhB (MGMSRv2__2215); succinate dehydrogenase cytochrome b subunit: sdhC (MGMSRv2__2218); succinate dehydrogenase membrane anchor subunit: sdhD (MGMSRv2__2217).
Step 7: Succinate => Succinyl-CoA. ATP + Succinate + CoA <=> ADP + Orthophosphate + Succinyl-CoA (R00405, EC 6.2.1.5). Catalysed by succinyl-CoA synthetase alpha subunit: sucD (MGMSRv2__3604); succinyl-CoA synthetase beta subunit: sucC (MGMSRv2__3605).
Step 8: Succinyl-CoA => 2-Oxoglutarate. Reaction R01197.
Step 9: 2-Oxoglutarate => Isocitrate. Isocitrate + NADP+ <=> 2-Oxoglutarate + CO2 + NADPH + H+ (R00267, EC 1.1.1.42). Catalysed by isocitrate dehydrogenase: icd (MGMSRv2__4098).
Step 10: Isocitrate => cis-Aconitate. Isocitrate <=> cis-Aconitate + H2O (R01900, EC 4.2.1.3). Catalysed by aconitate hydratase 2 / 2-methylisocitrate dehydratase: acnB (MGMSRv2__3179); aconitate hydratase A / 2-methylisocitrate dehydratase: acnA (MGMSRv2__1685).
Step 11: cis-Aconitate => Citrate. Citrate <=> cis-Aconitate + H2O (R01325, EC 4.2.1.3). Catalysed by aconitate hydratase 2 / 2-methylisocitrate dehydratase: acnB; aconitate hydratase A / 2-methylisocitrate dehydratase: acnA.
Step 12: Citrate => (3S)-Citryl-CoA. Reaction R01322.
Step 13: (3S)-Citryl-CoA => Oxaloacetate + Acetyl-CoA. Reaction R00354.

Further reactions
  Acetyl-CoA => Malonyl-CoA. ATP + Acetyl-CoA + HCO3- <=> ADP + Orthophosphate + Malonyl-CoA (R00742, EC 6.4.1.2). Catalysed by acetyl-CoA carboxylase, biotin carboxylase subunit: accC (MGMSRv2__0538); acetyl-CoA carboxylase carboxyl transferase subunit alpha: accA (MGMSRv2__3026); acetyl-CoA carboxylase carboxyl transferase subunit beta: accD (MGMSRv2__1745); acetyl-CoA carboxylase biotin carboxyl carrier protein: accB (MGMSRv2__0539).
  (R)-Methylmalonyl-CoA <=> Succinyl-CoA (R00833, EC 5.4.99.2). Catalysed by methylmalonyl-CoA mutase: bhbA (MGMSRv2__3255).
  L-Malyl-CoA <=> Acetyl-CoA + Glyoxylate (R00473, EC 4.1.3.24). Catalysed by malyl-CoA/(S)-citramalyl-CoA lyase: MGMSRv2__3257.
  Propanoyl-CoA => L-erythro-3-Methylmalyl-CoA. Propanoyl-CoA + Glyoxylate <=> L-erythro-3-Methylmalyl-CoA (R00934, EC 4.1.3.24). Catalysed by malyl-CoA/(S)-citramalyl-CoA lyase: MGMSRv2__3257.
  L-erythro-3-Methylmalyl-CoA => 2-Methylfumaryl-CoA. L-erythro-3-Methylmalyl-CoA <=> 2-Methylfumaryl-CoA + H2O (R05076, EC 4.2.1.148). Catalysed by 2-methylfumaryl-CoA hydratase: MGMSRv2__2222.
  (3S)-Citramalyl-CoA <=> Acetyl-CoA + Pyruvate (R00237, EC 4.1.3.25). Catalysed by malyl-CoA/(S)-citramalyl-CoA lyase: MGMSRv2__3257.
  Acetoacetyl-CoA => Acetyl-CoA. 2 Acetyl-CoA <=> CoA + Acetoacetyl-CoA (R00238, EC 2.3.1.9). Catalysed by acetyl-CoA C-acetyltransferase: atoB (MGMSRv2__0194), phbA (MGMSRv2__1838).
  10-Formyltetrahydrofolate => 5,10-Methenyltetrahydrofolate. 5,10-Methenyltetrahydrofolate + H2O <=> 10-Formyltetrahydrofolate + H+ (R01655, EC 3.5.4.9). Catalysed by methylenetetrahydrofolate dehydrogenase (NADP+) / methenyltetrahydrofolate cyclohydrolase: folD (MGMSRv2__3005).
  5,10-Methenyltetrahydrofolate => 5,10-Methylenetetrahydrofolate. 5,10-Methylenetetrahydrofolate + NADP+ <=> 5,10-Methenyltetrahydrofolate + NADPH (R01220, EC 1.5.1.5). Catalysed by methylenetetrahydrofolate dehydrogenase (NADP+) / methenyltetrahydrofolate cyclohydrolase: folD.
  5,10-Methylenetetrahydrofolate => 5-Methyltetrahydrofolate. 5-Methyltetrahydrofolate + NAD+ <=> 5,10-Methylenetetrahydrofolate + NADH + H+ (R07168, EC 1.5.1.54). Catalysed by methylenetetrahydrofolate reductase (NADH): metF (MGMSRv2__2671).
  Acetate => Acetyl-CoA. ATP + Acetate + CoA <=> AMP + Diphosphate + Acetyl-CoA (R00235, EC 6.2.1.1). Catalysed by acetyl-CoA synthetase: acsA (MGMSRv2__1573), MGMSRv2__1853, acsA (MGMSRv2__2794), acs (MGMSRv2__3927).

Name of this pathway: Carbon fixation pathways in prokaryotes - Magnetospirillum gryphiswaldense MSR-1 v2
KEGG pathway mgy00720
Class: Metabolism > Energy metabolism

Carbon fixation is an important pathway for autotrophs living in various environments. Plants and cyanobacteria fix CO2 as organic compounds using solar energy mainly by the reductive pentose phosphate cycle (also called Calvin cycle, Calvin-Benson cycle, or Calvin-Benson-Bassham cycle). There are, at least, five additional carbon fixation pathways known to exist in autotrophic bacteria and archaea, which differ in reducing compounds, energy source, and oxygen sensitivity of enzymes. (i) The reductive citric acid cycle (Arnon-Buchanan cycle) is found in microaerophiles and anaerobes, such as green sulfur bacteria. In one complete turn of this cycle, four molecules of CO2 are fixed by the enzymes that are sensitive to oxygen, resulting in the production of one molecule of oxaloacetate, which is itself an intermediate of the cycle. (ii) The reductive acetyl-CoA pathway (Wood-Ljungdahl pathway) is found in strictly anaerobic bacteria and archaea (Proteobacteria, Planctomycetes, Spirochaetes, and Euryarchaeota), some of which are methane-forming. A bifunctional enzyme, carbon monoxide dehydrogenase/acetyl-CoA synthase, catalyzes the reactions from CO2 to CO and from CO2 to a methyl group, and then to generate acetyl-CoA. (iii) The 3-hydroxypropionate bicycle is found in some green non-sulphur bacteria of the family Chloroflexaceae. In one complete turn of this bicycle, three molecules of bicarbonate are converted into one molecule of pyruvate. In addition, this bicycle provides the secondary benefit of useful intermediates for biosynthesis: acetyl-CoA, glyoxylate, and succinyl-CoA. (iv) The hydroxypropionate-hydroxybutyrate cycle is found in aerobic Crenarchaeota, Acidianus, Metallosphaera, and Sulfolobales. Some of the intermediates and the carboxylation reactions are the same as in the 3-hydroxypropionate bicycle. One complete turn of this cycle generates two molecules of acetyl-CoA, one of which is reutilized in the the cycle and the other is removed for cell material biosynthesis. (v) The dicarboxylate-hydroxybutyrate cycle was named after its intermediates: succinate (a kind of dicarboxylate) and hydroxybutyrate. This cycle has been found only in Ignicoccus hospitals, a strictly anaerobic hyperthermophilic archaea. Recent genome study suggests that this cycle may exist in Desulfurococcales (to which Ignicoccus belongs) and Thermoproteales (a taxon close to the origin of archaea). The first half of the cycle, from acetyl-CoA to succinate-CoA, corresponds to the reductive citric acid cycle and the latter half of the cycle, from succinate-CoA to two molecules of acetyl-CoA, corresponds to the hydroxypropionate-hydroxybutyrate cycle.

Modules complete in this genome
  Phosphate acetyltransferase-acetate kinase pathway, acetyl-CoA => acetate (M00579)
